One subsystem of Gut microbiome atlas model msp_0079, a genome-scale metabolic model of [Clostridium] sp. CAG:7 (metagenomic species pangenome msp_0079): 8 reactions.
The model file names no subsystems; reactions are grouped by the subsystem or pathway that their identifiers have in BiGG, VMH, KEGG or MetaCyc, so a group may be only a fragment of its pathway.

1. Pyruvate:carbon-dioxide ligase (ADP-forming), EC 6.4.1.1
   ATP + Pyruvate + H2CO3 <-> ADP + Phosphate + Oxaloacetate + H+  (cytosol)

2. Citrate oxaloacetate-lyase ((pro-3S)-CH2COO- -> acetyl-CoA), EC 2.3.3.1, 2.3.3.3, 4.1.3.7
   H2O + Acetyl-CoA + Oxaloacetate -> CoA + H+ + Citrate  (cytosol)

3. citrate hydro-lyase, EC 4.2.1.3, 4.2.1.4
   Citrate <-> H2O + cis-Aconitate  (cytosol)

4. isocitrate hydro-lyase, EC 4.2.1.3
   Isocitrate <-> H2O + cis-Aconitate  (cytosol)

5. Isocitrate:NAD+ oxidoreductase (decarboxylating), EC 1.1.1.41, 1.1.1.286
   NAD + Isocitrate -> NADH + CO2 + 2-Oxoglutarate  (cytosol)

6. 2-oxoglutarate:ferredoxin oxidoreductase (decarboxylating), EC 1.2.7.3
   CoA + 2-Oxoglutarate + 2 Oxidizedferredoxin -> CO2 + 2 H+ + Succinyl-CoA + 2 Reducedferredoxin  (cytosol)

7. (S)-Malate hydro-lyase, EC 4.2.1.2
   L-Malate <-> H2O + Fumarate  (cytosol)

8. Succinate:ubiquinone oxidoreductase, EC 1.3.5.1
   Succinate + Q <-> Fumarate + QH2  (cytosol)

Subsystem: Citrate cycle (TCA cycle)